AGORA2 Helicobacter pylori R038b: Lysine metabolism
Organism: Helicobacter pylori R038b
13 reactions and 17 genes.
Reactions are grouped by the subsystem they have in other AGORA2 strains.

- N2-Acetyl-L-aminoadipyl-delta-phosphate + NADPH -> N2-Acetyl-L-aminoadipate semialdehyde + NADP+ + phosphate in the cytoplasm. Lysine biosynthesis AAA pathway 2/AcetylCoA to Lysine, encoded by OUM_RS08565 or WP_000860799.1. MetaNetX MNXR22677.
- H2O + Lysopine + NADP+ <-> H+ + L-lysine + NADPH + Pyruvate in the cytoplasm. N2-(D-1-carboxylethyl)-L-lysine:NADP+ oxidoreductase (L-lysine-forming), encoded by WP_000404554.1 or OUM_RS08420.
- H+ + L-lysine -> 1,5-Diaminopentane + CO2 in the cytoplasm. lysine decarboxylase (EC 4.1.1.18), encoded by WP_001158600.1 or OUM_RS05640. MetaNetX MNXR3346.
- L-Aspartate 4-semialdehyde + Pyruvate <-> 4-hydroxy-tetrahydrodipicolinate + H2O + H+ in the cytoplasm. 4-hydroxy-tetrahydrodipicolinate synthase, encoded by 1145115.3.514.peg.
- 4-hydroxy-tetrahydrodipicolinate + H+ + NADH <-> H2O + NAD+ + 2,3,4,5-Tetrahydrodipicolinate in the cytoplasm. 4-hydroxy-tetrahydrodipicolinate reductase, encoded by 1145115.3.669.peg.
- H2O + Succinyl-CoA + 2,3,4,5-Tetrahydrodipicolinate -> CoA + N-Succinyl-2-L-amino-6-oxoheptanedioate in the cytoplasm. tetrahydrodipicolinate succinylase (EC 2.3.1.117), encoded by 1145115.3.759.peg. MetaNetX MNXR5036.
- 2-Oxoglutarate + N-Succinyl-LL-2,6-diaminoheptanedioate <-> L-glutamate + N-Succinyl-2-L-amino-6-oxoheptanedioate in the cytoplasm. succinyldiaminopimelate transaminase (EC 2.6.1.17), encoded by 1145115.3.757_9.peg. MetaNetX MNXR32377.
- H2O + NAD+ + L-saccharopinate(1-) <-> L-allysine + L-glutamate + H+ + NADH in the cytoplasm. N6-(L-1,3-Dicarboxypropyl)-L-lysine:NAD+ oxidoreductase, encoded by WP_025447520.1. MetaNetX MNXR70279.
- H2O + N6-Acetyl-LL-2,6-diaminoheptanedioate <-> LL-2,6-Diaminoheptanedioate + Acetate in the cytoplasm. N-acetyl-L,L-diaminopimelate deacetylase (EC 3.5.1.47), encoded by 1145115.3.695_17.peg. MetaNetX MNXR6536.
- LL-2,6-Diaminoheptanedioate <-> meso-2,6-Diaminoheptanedioate in the cytoplasm. diaminopimelate epimerase (EC 5.1.1.7), encoded by OUM_RS05925 or WP_000232486.1. MetaNetX MNXR1432.
- meso-2,6-Diaminoheptanedioate + H+ -> CO2 + L-lysine in the cytoplasm. diaminopimelate decarboxylase (EC 4.1.1.20), encoded by 1145115.3.510_21.peg. MetaNetX MNXR1430.
- H2O + N-Succinyl-LL-2,6-diaminoheptanedioate -> LL-2,6-Diaminoheptanedioate + Succinate in the cytoplasm. succinyl-diaminopimelate desuccinylase (EC 3.5.1.18), encoded by 1145115.3.288.peg. MetaNetX MNXR4792.
- 2-oxoadipate(2-) + NAD+ + Ammonium <-> 2-aminomuconate(2-) + H2O + H+ + NADH in the cytoplasm. rxn01421, encoded by WP_001169295.1.